SRR22360828_bin.6 (ParkinsonLab/Chicken_microbiome): ethylbenzene degradation (anaerobic)
Organism: an organism or community that the file does not name
19 reactions and 2 genes.

1. Succinyl-CoA:acetyl-CoA C-acyltransferase, EC 2.3.1.9, 2.3.1.16
   CoA + 3-Oxoadipyl-CoA -> Acetyl-CoA + Succinyl-CoA  (cytosol)
   Genes: k141_37935_1265_81
   KEGG R00829; MetaNetX MNXR94967

2. acetyl-CoA:propanoyl-CoA 2-C-acetyltransferase, EC 2.3.1.9, 2.3.1.16
   Acetyl-CoA + Propionyl-CoA <-> CoA + 2-Methylacetoacetyl-CoA  (cytosol)
   Genes: k141_37935_1265_78
   KEGG R00927; MetaNetX MNXR95195

3. butanoyl-CoA:acetyl-CoA C-butanoyltransferase, EC 2.3.1.9, 2.3.1.16
   Acetyl-CoA + Butyryl-CoA <-> CoA + 3-Oxohexanoyl-CoA  (cytosol)
   Genes: k141_37935_1265_78
   KEGG R01177; MetaNetX MNXR95196

4. Octanoyl-CoA:acetyl-CoA C-acyltransferase, EC 2.3.1.9, 2.3.1.16
   Acetyl-CoA + Octanoyl-CoA <-> CoA + 3-Oxodecanoyl-CoA  (cytosol)
   Genes: k141_37935_1265_78
   KEGG R03778; MetaNetX MNXR95198

5. myristoyl-CoA:acetylCoA C-myristoyltransferase, EC 2.3.1.9, 2.3.1.16
   Acetyl-CoA + Myristoyl-CoA <-> CoA + 3-Oxopalmitoyl-CoA  (cytosol)
   Genes: k141_37935_1265_78
   KEGG R03991; MetaNetX MNXR95203

6. Decanoyl-CoA:acetyl-CoA C-acyltransferase, EC 2.3.1.9, 2.3.1.16
   Acetyl-CoA + Decanoyl-CoA <-> CoA + 3-Oxododecanoyl-CoA  (cytosol)
   Genes: k141_37935_1265_78
   KEGG R04742; MetaNetX MNXR95200

7. Hexanoyl-CoA:acetyl-CoA C-acyltransferase, EC 2.3.1.9, 2.3.1.16
   Acetyl-CoA + Hexanoyl-CoA <-> CoA + 3-Oxooctanoyl-CoA  (cytosol)
   Genes: k141_37935_1265_78
   KEGG R04747; MetaNetX MNXR109092

8. rxn03796, EC 2.3.1.9, 2.3.1.16
   CoA + Benzoyl acetyl-CoA <-> H+ + Acetyl-CoA + Benzoyl-CoA  (cytosol)
   Genes: k141_37935_1265_78
   KEGG R05506; MetaNetX MNXR109642

9. Acyl-CoA:acetyl-CoA C-acyltransferase, EC 2.3.1.9, 2.3.1.16
   Acetyl-CoA + Acyl-CoA <-> CoA + 3-Oxoacyl-CoA  (cytosol)
   Genes: k141_37935_1265_78
   KEGG R00391; MetaNetX MNXR100928

10. Lauroyl-CoA:acetyl-CoA C-acyltransferase, EC 2.3.1.9, 2.3.1.16
   Acetyl-CoA + Lauroyl-CoA <-> CoA + 3-Oxotetradecanoyl-CoA  (cytosol)
   Genes: k141_37935_1265_78
   KEGG R03858; MetaNetX MNXR95201

11. rxn07681, EC 2.3.1.9, 2.3.1.16
   Acetyl-CoA + OPC6-CoA <-> CoA + 3-Oxo-OPC8-CoA  (cytosol)
   Genes: k141_37935_1265_78
   KEGG R07891; MetaNetX MNXR111474

12. rxn07685, EC 2.3.1.9, 2.3.1.16
   Acetyl-CoA + OPC4-CoA <-> CoA + 3-Oxo-OPC6-CoA  (cytosol)
   Genes: k141_37935_1265_78
   KEGG R07895; MetaNetX MNXR111478

13. rxn07689, EC 2.3.1.9, 2.3.1.16
   Acetyl-CoA + (+)-7-Isojasmonic acid CoA <-> CoA + 3-Oxo-OPC4-CoA  (cytosol)
   Genes: k141_37935_1265_78
   KEGG R07899; MetaNetX MNXR111482

14. rxn07727, EC 2.3.1.9, 2.3.1.16
   Acetyl-CoA + (4Z,7Z,10Z,13Z,16Z,19Z)-Docosahexaenoyl-CoA <-> CoA + (6Z,9Z,12Z,15Z,18Z,21Z)-3-Oxotetracosahexa-6,9,12,15,18,21-enoyl-CoA  (cytosol)
   Genes: k141_37935_1265_78
   KEGG R07937; MetaNetX MNXR111520

15. rxn07743, EC 2.3.1.9, 2.3.1.16
   Acetyl-CoA + (4Z,7Z,10Z,13Z,16Z)-Docosapentaenoyl-CoA <-> CoA + (6Z,9Z,12Z,15Z,18Z)-3-Oxotetracosapenta-6,9,12,15,18-enoyl-CoA  (cytosol)
   Genes: k141_37935_1265_78
   KEGG R07953; MetaNetX MNXR111536

16. 7-methyl-3-oxo-6-octenoyl-CoA:acetyl-CoA C-acyltransferase, EC 2.3.1.9, 2.3.1.16
   CoA + 7-Methyl-3-oxo-6-octenoyl-CoA <-> Acetyl-CoA + 5-Methylhex-4-enoyl-CoA  (cytosol)
   Genes: k141_37935_1265_78
   KEGG R08091; MetaNetX MNXR111670

17. 3-methylcrotonyl-CoA:acetyl-CoA C-acyltransferase, EC 2.3.1.9, 2.3.1.16
   CoA + 5-Methyl-3-oxo-4-hexenoyl-CoA <-> H+ + Acetyl-CoA + Dimethylacryloyl-CoA  (cytosol)
   Genes: k141_37935_1265_78
   KEGG R08095; MetaNetX MNXR111674

18. acetyl-CoA C-acyltransferase, putative / 3-ketoacyl-CoA thiolase, putative, EC 2.3.1.9, 2.3.1.16
   CoA + 3alpha,7alpha-Dihydroxy-5beta-24-oxocholestanoyl-CoA -> Propionyl-CoA + Chenodeoxyglycocholoyl-CoA  (cytosol)
   Genes: k141_37935_1265_78

19. 3-ketoacyl-CoA thiolase, EC 2.3.1.9, 2.3.1.16
   CoA + 3-Oxostearoyl-CoA -> H+ + Acetyl-CoA + Palmitoyl-CoA  (cytosol)
   Genes: k141_37935_1265_78